Pyruvate metabolism in Parabacteroides sp D26
Subsystem of AGORA2 Parabacteroides sp D26, a genome-scale metabolic model of Parabacteroides sp D26, version 2.01. It holds 14 reactions and 21 genes.
Reactions are grouped by the subsystem they have in other AGORA2 strains.

1. alcohol dehydrogenase (butanol), EC 1.1.1.-
   butanol + NAD+ <=> Butanal + H+ + NADH  (cytoplasm)
   Genes: unknown gene and (HMPREF1000_RS15700 or HMPREF1000_RS20675)
   MetaNetX MNXR15352

2. D-Lactate dehydrogenase irreversible, EC 1.1.2.4, 1.1.2.5
   2 Ferricytochrome c + D-lactate => 2 Ferrocytochrome C + 2 H+ + Pyruvate  (cytoplasm)
   Genes: HMPREF1000_RS04480
   MetaNetX MNXR68632

3. D-Lactate Dehydrogenase, EC 1.1.1.28
   D-lactate + NAD+ <=> H+ + NADH + Pyruvate  (cytoplasm)
   Genes: HMPREF1000_RS04480
   Rhea 16372; KEGG R00704; MetaNetX MNXR101037

4. pyruvate formate lyase, EC 2.3.1.54
   CoA + Pyruvate => Acetyl-CoA + Formate  (cytoplasm)
   Genes: HMPREF1000_RS02560 or HMPREF1000_RS18000 or HMPREF1000_RS09110 or HMPREF1000_RS09105 or HMPREF1000_RS18005 or HMPREF1000_RS02565
   MetaNetX MNXR4175

5. Acetyl-CoA:carbon-dioxide ligase (ADP-forming), EC 6.4.1.2
   Acetyl-CoA + Carboxybiotin-carboxyl-carrier protein => Holocarboxylase (biotin covalent bound to Lys residue of apoC) + Malonyl-CoA  (cytoplasm)
   Genes: (HMPREF1000_RS02790 or HMPREF1000_RS15510 or HMPREF1000_RS16905) and (HMPREF1000_RS15510 or HMPREF1000_RS02790 or HMPREF1000_RS16905)
   MetaNetX MNXR48676

6. Pyruvate-flavodoxin oxidoreductase (EC 1.2.7.-), EC 1.2.7.1
   Acetyl-CoA + CO2 + Reduced ferredoxin <=> CoA + Oxidized ferredoxin + H+ + Pyruvate  (cytoplasm)
   Genes: HMPREF1000_RS17405
   MetaNetX MNXR84837

7. pyruvate oxidase, EC 1.2.2.2
   H2O + Pyruvate + Ubiquinone-8 => Acetate + CO2 + Ubiquinol-8  (cytoplasm)
   Genes: HMPREF1000_RS04175
   MetaNetX MNXR55841

8. acetate kinase, EC 2.7.2.1
   Acetate + ATP <=> Acetyl phosphate + ADP  (cytoplasm)
   Genes: HMPREF1000_RS02450
   MetaNetX MNXR390

9. phosphotransacetylase, EC 2.3.1.8
   Acetyl-CoA + phosphate <=> Acetyl phosphate + CoA  (cytoplasm)
   Genes: HMPREF1000_RS02445
   MetaNetX MNXR4502

10. Lactaldehyde Dehydrogenase, EC 1.2.1.22
   H2O + (S)-lactaldehyde + NAD+ => 2 H+ + L-lactate + NADH  (cytoplasm)
   Genes: HMPREF1000_RS07900
   Rhea 14280; KEGG R01446; MetaNetX MNXR101018

11. D-lactate dehydrogenase, EC 1.1.2.4
   D-lactate + Ubiquinone-8 => Pyruvate + Ubiquinol-8  (cytoplasm)
   Genes: HMPREF1000_RS04480
   MetaNetX MNXR69308

12. Malic Enzyme (NADP), EC 1.1.1.40
   L-malate + NADP+ => CO2 + NADPH + Pyruvate  (cytoplasm)
   Genes: HMPREF1000_RS17625
   Rhea 18256; KEGG R00216; MetaNetX MNXR101443

13. Methylglyoxal Synthase, EC 4.2.3.3
   Dihydroxyacetone phosphate => methylglyoxal + phosphate  (cytoplasm)
   Genes: HMPREF1000_RS08010 or HMPREF1000_RS03230
   Rhea 17940; KEGG R01016; MetaNetX MNXR101551

14. Lactoylglutathione Lyase, EC 4.4.1.5
   Reduced glutathione + methylglyoxal => (R)-S-lactoylglutathionate(1-)  (cytoplasm)
   Genes: HMPREF1000_RS03725
   Rhea 19072; KEGG R02530; MetaNetX MNXR100355